Nicotinate and nicotinamide metabolism in Synechococcus sp. (strain JA-2-3B'a(2-13))
Subsystem of Path2Models BMID000000140424, a genome-scale metabolic model of Synechococcus sp. (strain JA-2-3B'a(2-13)). It holds 15 reactions and 11 genes.
The model assigns no subsystems; reactions are grouped by the KEGG pathway of their KEGG reaction, so a group may be only a fragment of its pathway. Arrows are two-way because the pipeline did not curate directions.

1. L-aspartate:oxygen oxidoreductase (MNXR55085_i), EC 1.4.3.16
   H(+) + hydrogen peroxide + Iminoaspartate <=> dioxygen + L-aspartate(1-)  (intracellular)
   Genes: CYB_2480

2. L-aspartate:NADP+ oxidoreductase (deaminating) (MNXR60407_i), EC 1.4.1.21
   H(+) + H(+) + Iminoaspartate + NADPH <=> L-aspartate(1-) + NADP(+)  (intracellular)
   Genes: CYB_2480

3. L-aspartate:NAD+ oxidoreductase (deaminating) (MNXR55081_i), EC 1.4.1.21
   H(+) + H(+) + NADH(2-) + Iminoaspartate <=> L-aspartate(1-) + NAD(+)  (intracellular)
   Genes: CYB_2480

4. Deamido-NAD+:L-glutamine amido-ligase (AMP-forming) (MNXR33034_i), EC 6.3.1.5, 6.3.5.1
   H2O + ATP + deamido-NAD(2-) + L-glutamine zwitterion <=> H(+) + diphosphate(3-) + AMP + NAD(+) + L-glutamate  (intracellular)
   Genes: CYB_1248

5. ATP:nicotinamide-nucleotide adenylyltransferase (MNXR3827_i), EC 2.7.7.1, 2.7.7.18
   H(+) + ATP + beta-nicotinamide D-ribonucleotide <=> diphosphate(3-) + NAD(+)  (intracellular)
   Genes: CYB_0547

6. ATP:NAD+ 2'-phosphotransferase (MNXR3759_i), EC 2.7.1.23
   H(+) + NADP(+) + ADP <=> ATP + NAD(+)  (intracellular)
   Genes: CYB_0465 or CYB_2378

7. deamido-NAD+:ammonia ligase (AMP-forming) (MNXR3769_i), EC 6.3.1.5, 6.3.5.1
   H(+) + diphosphate(3-) + AMP + NAD(+) <=> NH4(+) + ATP + deamido-NAD(2-)  (intracellular)
   Genes: CYB_1248

8. ATP:nicotinamide-nucleotide adenylyltransferase (MNXR3836_i), EC 2.7.7.1, 2.7.7.18
   H(+) + nicotinate beta-D-ribonucleotide + ATP <=> diphosphate(3-) + deamido-NAD(2-)  (intracellular)
   Genes: CYB_0547

9. Nicotinate-nucleotide:pyrophosphate phosphoribosyltransferase (carboxylating) (MNXR55770_i), EC 2.4.2.19
   2 H(+) + 5-phosphoribosyl diphosphate + quinolinate(2-) <=> diphosphate(3-) + CO(2) + nicotinate beta-D-ribonucleotide  (intracellular)
   Genes: CYB_2483

10. Nicotinate D-ribonucleotide phosphohydrolase (MNXR3870_i), EC 3.1.3.5
   nicotinate beta-D-ribonucleotide + H2O <=> beta-D-ribosylnicotinate + phosphate  (intracellular)
   Genes: CYB_0884 or CYB_1427

11. Nicotinate D-ribonucleotide:diphosphate phosphoribosyltransferase (MNXR55749_i), EC 2.4.2.11
   H(+) + nicotinate + 5-phosphoribosyl diphosphate <=> diphosphate(3-) + nicotinate beta-D-ribonucleotide  (intracellular)
   Genes: CYB_1096

12. NADPH:NAD+ oxidoreductase (MNXR3771_i), EC 1.6.1.1, 1.6.1.2
   NADPH + NAD(+) <=> NADH(2-) + NADP(+)  (intracellular)
   Genes: CYB_0465 or CYB_2378

13. glycerone phosphate:iminosuccinate alkyltransferase (cyclizing) (MNXR55871_i), EC 2.5.1.72
   Iminoaspartate + glycerone phosphate <=> 2 H2O + quinolinate(2-) + phosphate  (intracellular)
   Genes: CYB_2482

14. Nicotinamide ribonucleotide phosphohydrolase (MNXR15016_i), EC 3.1.3.5
   H2O + beta-nicotinamide D-ribonucleotide <=> beta-nicotinamide D-riboside + phosphate  (intracellular)
   Genes: CYB_0884 or CYB_1427

15. N-ribosylnicotinamide ribohydrolase (MNXR56074_i), EC 3.2.2.1, 3.2.2.3
   H(+) + nicotinamide + beta-D-ribose <=> beta-nicotinamide D-riboside + H2O  (intracellular)
   Genes: CYB_0491